AGORA2 Streptococcus pneumoniae GA49447: Arginine and proline metabolism
Organism: Streptococcus pneumoniae GA49447
14 reactions and 10 genes.

1. 5-deoxyadenosine nuclosidase (5DOAN)
   5-Deoxyadenosine + H2O → 5-deoxyribose + Adenine  (cytosol)

2. Adenosylmethionine Decarboxylase (ADMDC), EC 4.1.1.50
   S-Adenosyl-L-methionine + H+ → S-Adenosylmethioninamine + CO2  (cytosol)

3. Arginine deiminase (ARGDA), EC 3.5.3.6
   L-arginine + H2O → L-citrulline + Ammonium  (cytosol)
   Genes: SPAR113_RS14245

4. arginine decarboxylase (ARGDC), EC 4.1.1.19
   L-arginine + H+ → agmatinium(2+) + CO2  (cytosol)
   Genes: SPAR113_RS08030

5. Agmantine deiminase (AGMD), EC 3.5.3.12
   agmatinium(2+) + H2O → N-Carbamoylputrescine + Ammonium  (cytosol)
   Genes: SPAR113_RS08060

6. Carbamate kinase (CBMKr), EC 2.7.2.2
   ATP + CO2 + Ammonium ⇌ ADP + Carbamoyl phosphate + 2 H+  (cytosol)
   Genes: SPAR113_RS14255

7. L-Erythro-4-Hydroxyglutamate:2-Oxoglutarate Aminotransferase (EHGLAT), EC 2.6.1.1
   2-Oxoglutarate + erythro-4-hydroxy-L-glutamate(1-) → 4-hydroxy-2-oxoglutarate(2-) + L-glutamate  (cytosol)
   Genes: SPAR113_RS10960

8. 2-dehydro-3-deoxy-phosphogluconate aldolase (DDPGA), EC 4.1.2.14
   4-hydroxy-2-oxoglutarate(2-) ⇌ glyoxylate + Pyruvate  (cytosol)
   Genes: SPAR113_RS05320 and SPAR113_RS05320

9. glutamate 5-kinase (GLU5K), EC 2.7.2.11
   ATP + L-glutamate → ADP + L-Glutamate 5-phosphate  (cytosol)
   Genes: 760854.3.953.peg

10. Glutamate-5-semialdehyde dehydrogenase, reversible (G5SDr), EC 1.2.1.41
   L-Glutamate 5-phosphate + H+ + NADPH ⇌ L-Glutamate 5-semialdehyde + NADP+ + phosphate  (cytosol)
   Genes: 760854.3.954.peg

11. methylthioadenosine nucleosidase (MTAN), EC 3.2.2.16
   5-Methylthioadenosine + H2O → 5-Methylthio-D-ribose + Adenine  (cytosol)
   Genes: SPAR113_RS08385 and SPAR113_RS08385

12. ornithine transaminase (ORNTA), EC 2.6.1.13
   2-Oxoglutarate + Ornithine → L-Glutamate 5-semialdehyde + L-glutamate  (cytosol)

13. L-ProlineNADP+ 5-oxidoreductase (P5CRyr), EC 1.5.1.2
   NADP+ + L-proline ⇌ 1-Pyrroline-5-carboxylate + 2 H+ + NADPH  (cytosol)
   Genes: SPAR113_RS08115

14. L-ProlineNAD+ 5-Oxidoreductase (PRO1x), EC 1.5.1.2, 1.5.99.8
   NAD+ + L-proline → 1-Pyrroline-5-carboxylate + 2 H+ + NADH  (cytosol)
   Genes: SPAR113_RS08115